map00900 in Lactiplantibacillus plantarum WCFS1
Subsystem of AU1 (SystemsBioinformatics/pub-data), a genome-scale metabolic model of Lactiplantibacillus plantarum WCFS1. It holds 17 reactions and 13 genes.

- UTP C9H11N2O15P3 + R Mevalonate C6H11O4 -> UDP C9H11N2O12P2 + H+ + R 5 Phosphomevalonate C6H10O7P in the cytosol. Mevalonate kinase  utp (EC 2.7.1.36), encoded by lp_1735.
- ATP C10H12N5O13P3 + R 5 Phosphomevalonate C6H10O7P -> R 5 Diphosphomevalonate C6H10O10P2 + ADP C10H12N5O10P2 in the cytosol. Phosphomevalonate kinase (EC 2.7.4.2), encoded by lp_1733.
- ATP C10H12N5O13P3 + R 5 Diphosphomevalonate C6H10O10P2 -> Phosphate + CO2 + Isopentenyl diphosphate + ADP C10H12N5O10P2 in the cytosol. Diphosphomevalonate decarboxylase (EC 4.1.1.33), encoded by lp_1734.
- Isopentenyl diphosphate <-> Dimethylallyl diphosphate in the cytosol. Isopentenyl-diphosphate D-isomerase (EC 5.3.3.2), encoded by lp_1732.
- Isopentenyl diphosphate + Dimethylallyl diphosphate -> Diphosphate + Geranyl diphosphate in the cytosol. Dimethylallyltranstransferase (EC 2.5.1.1), encoded by lp_1602.
- Geranyl diphosphate + Isopentenyl diphosphate -> Farnesyl diphosphate + Diphosphate in the cytosol. Geranyltranstransferase (EC 2.5.1.10), encoded by lp_1602.
- Isopentenyl diphosphate + Farnesyl diphosphate -> Geranylgeranyl diphosphate C20H33O7P2 + Diphosphate in the cytosol. Farnesyltranstransferase (EC 2.5.1.29), encoded by lp_1602.
- 5 Isopentenyl diphosphate + Farnesyl diphosphate -> All-trans-Octaprenyl diphosphate + 5 Diphosphate in the cytosol. Octaprenyl pyrophosphate synthase (EC 2.5.1.90), encoded by (lp_1066) or (lp_1134).
- R Mevalonate C6H11O4 + ATP C10H12N5O13P3 -> H+ + R 5 Phosphomevalonate C6H10O7P + ADP C10H12N5O10P2 in the cytosol. Mevalonate kinase  atp (EC 2.7.1.36), encoded by lp_1735.
- CTP C9H12N3O14P3 + R Mevalonate C6H11O4 -> R 5 Phosphomevalonate C6H10O7P + CDP C9H12N3O11P2 + H+ in the cytosol. Mevalonate kinase  ctp (EC 2.7.1.36), encoded by lp_1735.
- GTP C10H12N5O14P3 + R Mevalonate C6H11O4 -> GDP C10H12N5O11P2 + R 5 Phosphomevalonate C6H10O7P + H+ in the cytosol. Mevalonate kinase  gtp (EC 2.7.1.36), encoded by lp_1735.
- CTP C9H12N3O14P3 + 2-C-methyl-D-erythritol 4-phosphate + H+ -> Diphosphate + 4-(cytidine 5'-diphospho)-2-C-methyl-D-erythritol in the cytosol. 2-C-methyl-D-erythritol 4-phosphate cytidylyltransferase (EC 2.7.7.60), encoded by lp_1816.
- ATP C10H12N5O13P3 + 4-(cytidine 5'-diphospho)-2-C-methyl-D-erythritol -> ADP C10H12N5O10P2 + 2-phospho-4-(cytidine 5'-diphospho)-2-C-methyl-D-erythritol + H+ in the cytosol. 4-(cytidine 5'-diphospho)-2-C-methyl-D-erythritol kinase (EC 2.7.1.148), encoded by lp_0460.
- Pyruvate + Glyceraldehyde 3-phosphate + H+ -> CO2 + 1-deoxy-D-xylulose 5-phosphate in the cytosol. 1-deoxy-D-xylulose 5-phosphate synthase (EC 2.2.1.7), encoded by lp_2610.
- R Mevalonate C6H11O4 + 2 NADP+ + CoA <-> 2 H+ + 2 NADPH + Hydroxymethylglutaryl CoA C27H39N7O20P3S in the cytosol. Hydroxymethylglutaryl CoA reductase (EC 1.1.1.34), encoded by lp_0447.
- CoA + Hydroxymethylglutaryl CoA C27H39N7O20P3S + H+ <-> Acetoacetyl-CoA + H2O + Acetyl-CoA in the cytosol. Hydroxymethylglutaryl CoA synthase (EC 2.3.3.10), encoded by lp_2067.
- 1-hydroxy-2-methyl-2-(E)-butenyl 4-diphosphate + H+ + NADH -> Dimethylallyl diphosphate + NAD+ + H2O in the cytosol. 1-hydroxy-2-methyl-2-(E)-butenyl 4-diphosphate reductase (dmpp) (EC 1.17.1.2), encoded by lp_1882.

Genes: lp_1735, lp_1816, lp_2610, lp_1732, lp_0447, lp_2067, lp_1602, lp_1733, lp_1882, lp_1734, lp_1066, lp_1134, lp_0460